AUG15_reduced_model_CF_ZeLa_P8_Bio144 (LewisLabUCSD/iCHO3K): PENTOSE PHOSPHATE PATHWAY
Organism: an organism or community that the file does not name
28 reactions and 29 genes.

1. 5-dehydro-D-gluconate reductase (5DGLCNR), EC 1.1.1, 1.1.1.69
   NADP+ + d-gluconate ⇌ H+ + NADPH + 5-dehydro-d-gluconate  (cytosol)

2. GapFill-R01738
   NAD+ + d-gluconate ⇌ H+ + NADH + 5-dehydro-d-gluconate  (cytosol)
   Genes: Akr1b1 or Akr1b8

3. Gluconokinase (BiGGRxn39)
   atp c10h12n5o13p3 [cytosol] + d-gluconate [cytosol] ⇌ H+ [cytosol] + adp c10h12n5o10p2 [cytosol] + 6-phospho-d-gluconate [endoplasmic reticulum]
   Genes: Idnk or LOC103158792

4. phosphogluconate dehydrogenase, endoplasmic reticulum (GNDer), EC 1.1.1.351, 1.1.1.44
   6-phospho-d-gluconate + NADP+ → co2 + NADPH + d-ribulose 5-phosphate(2-)  (endoplasmic reticulum)
   Genes: Pgd

5. D-Ribose-5-phosphate ketol-isomerase Pentose phosphate pathway EC:5.3.1.6 (r0249)
   alpha-d-ribose 5-phosphate ⇌ d-ribulose 5-phosphate(2-)  (endoplasmic reticulum)
   Genes: LOC100763768 or Rpia or LOC100774704

6. glucose-6-phosphate dehydrogenase, endoplasmic reticulum (G6PDH1rer)
   d-glucose 6-phosphate + NAD+ ⇌ H+ + 6-phospho-d-glucono-1,5-lactone + NADH  (endoplasmic reticulum)
   Genes: H6pd or G6pd

7. glucose 6-phosphate dehydrogenase, endoplasmic reticulum (G6PDH2rer)
   d-glucose 6-phosphate + NADP+ ⇌ H+ + 6-phospho-d-glucono-1,5-lactone + NADPH  (endoplasmic reticulum)
   Genes: H6pd or G6pd

8. 6-phosphogluconolactonase, endoplasmic reticulum (PGLer), EC 3.1.1.31
   h2o + 6-phospho-d-glucono-1,5-lactone → H+ + 6-phospho-d-gluconate  (endoplasmic reticulum)
   Genes: H6pd

9. Glucose 6-Phosphate Dehydrogenase (G6PDH2r), EC 1.1.1.363, 1.1.1.49
   3 NADP+ + 3 d-glucose 6-phosphate → 3 H+ + 3 NADPH + 3 6-phospho-d-glucono-1,5-lactone  (cytosol)
   Genes: G6pd

10. 6-phosphogluconolactonase (PGL), EC 3.1.1.31
   h2o + 6-phospho-d-glucono-1,5-lactone → H+ + 6-phospho-d-gluconate  (cytosol)
   Genes: Pgls

11. GAUGE-R10221
   NAD+ + 6-phospho-d-gluconate ⇌ NADH + co2 + d-ribulose 5-phosphate(2-)  (cytosol)
   Genes: Pgd

12. ribulose 5-phosphate 3-epimerase (RPE), EC 5.1.3.1
   d-ribulose 5-phosphate(2-) ⇌ d-xylulose 5-phosphate(2-)  (cytosol)
   Genes: Rpe

13. transketolase (TKT1), EC 2.2.1.1
   alpha-d-ribose 5-phosphate + d-xylulose 5-phosphate(2-) ⇌ glyceraldehyde 3-phosphate + sedoheptulose 7-phosphate  (cytosol)
   Genes: Tktl1 or Tkt or Tktl2

14. transaldolase (TALA), EC 2.2.1.2
   glyceraldehyde 3-phosphate + sedoheptulose 7-phosphate ⇌ d-fructose 6-phosphate + d-erythrose 4-phosphate  (cytosol)
   Genes: Taldo1 or LOC100773203

15. transketolase (TKT2), EC 2.2.1.1
   d-xylulose 5-phosphate(2-) + d-erythrose 4-phosphate ⇌ d-fructose 6-phosphate + glyceraldehyde 3-phosphate  (cytosol)
   Genes: Tktl1 or Tkt or Tktl2

16. ribose-5-phosphate isomerase (RPI), EC 5.3.1.6
   alpha-d-ribose 5-phosphate ⇌ d-ribulose 5-phosphate(2-)  (cytosol)
   Genes: LOC100763768 or Rpia or LOC100774704

17. phosphogluconate dehydrogenase (GND), EC 1.1.1.351, 1.1.1.44
   NADP+ + 6-phospho-d-gluconate → co2 + NADPH + d-ribulose 5-phosphate(2-)  (cytosol)
   Genes: Pgd

18. L-gulonate 3-dehydrogenase (GULN3D), EC 1.1.1.45
   NAD+ + l-gulonate ⇌ H+ + NADH + 3-dehydro-l-gulonate  (cytosol)
   Genes: Cryl1

19. dehydro-L-gulonate decarboxylase (DGULND), EC 4.1.1.34
   H+ + 3-dehydro-l-gulonate → co2 + l-xylulose  (cytosol)

20. xylulose reductase (XYLUR), EC 1.1.1.10
   H+ + NADPH + l-xylulose ⇌ NADP+ + xylitol c5h12o5  (cytosol)
   Genes: Dcxr

21. Xylitol:NADP+ Oxidoreductase (HMR_4592)
   H+ + NADPH + aldehydo-d-xylose ⇌ NADP+ + xylitol c5h12o5  (cytosol)
   Genes: Akr1b1 or Akr1b8 or LOC100757262 or LOC100758120

22. xylitol dehydrogenase (D-xyulose-forming) (XYLTD_Dr)
   NAD+ + xylitol c5h12o5 ⇌ H+ + NADH + d-xylulose  (cytosol)

23. xylulokinase (XYLK), EC 2.7.1.17
   atp c10h12n5o13p3 + d-xylulose → H+ + adp c10h12n5o10p2 + d-xylulose 5-phosphate(2-)  (cytosol)
   Genes: Xylb

24. phosphopentomutase (PPM), EC 5.4.2, 5.4.2.2, 5.4.2.7
   alpha-d-ribose 1-phosphate ⇌ alpha-d-ribose 5-phosphate  (cytosol)
   Genes: Pgm1 or Pgm2

25. phosphoribosylpyrophosphate synthetase (PRPPS), EC 2.7.6.1
   atp c10h12n5o13p3 + alpha-d-ribose 5-phosphate ⇌ amp c10h12n5o7p + H+ + 5-phospho-alpha-d-ribose 1-diphosphate  (cytosol)
   Genes: Prps2 or LOC100759137 or Prps1 or LOC100762070

26. 2-Deoxy-D-ribose 1-phosphate 1,5-phosphomutase Pentose phosphate pathway EC:5.4.2.7 (r0570)
   2-deoxy-d-ribose 1-phosphate ⇌ 2-deoxy-d-ribose 5-phosphate  (cytosol)
   Genes: Pgm2

27. deoxyribose-phosphate aldolase (DRPA), EC 4.1.2.4
   2-deoxy-d-ribose 5-phosphate → acetaldehyde + glyceraldehyde 3-phosphate  (cytosol)
   Genes: Dera

28. Gluconokinase (RE0124C)
   atp c10h12n5o13p3 + d-gluconate → H+ + adp c10h12n5o10p2 + 6-phospho-d-gluconate  (cytosol)
   Genes: Idnk or LOC103158792

Genes: Idnk, LOC103158792, Dera, H6pd, G6pd, Akr1b1, Akr1b8, Pgd, Cryl1, LOC100757262, LOC100758120, Pgls, Pgm1, Pgm2, Prps2, LOC100759137, Prps1, LOC100762070, LOC100763768, Rpia, LOC100774704, Rpe, Taldo1, LOC100773203, Tktl1, Tkt, Tktl2, Xylb, Dcxr